Lactobacillus plantarum strain 5-2 (Tjmoutinho/Lactobacillus): genome-scale metabolic model of Lactiplantibacillus plantarum
File 1590.152.xml in the GitHub repository Tjmoutinho/Lactobacillus.

The model has 1118 reactions, 1160 metabolites and 666 genes. Metabolites by compartment: cytosol 1060, extracellular 100.
The model file names no subsystems; reactions are grouped by the subsystem or pathway that their identifiers have in BiGG, VMH, KEGG or MetaCyc, so a group may be only a fragment of its pathway.

Subsystems (reactions, genes):
- Reactions with no subsystem: 285, 246
- Transport: 109, 116
- Exchange and demand reactions: 101, 0
- Purine metabolism: 46, 39
- Pyrimidine metabolism: 43, 41
- Glycolysis / Gluconeogenesis: 22, 42
- Glycine, serine and threonine metabolism: 21, 29
- Arginine and proline metabolism: 20, 17
- Cysteine and methionine metabolism: 18, 18
- Fatty acid biosynthesis: 18, 5
- Porphyrin and chlorophyll metabolism: 17, 4
- Phenylalanine, tyrosine and tryptophan biosynthesis: 16, 15
- Galactose metabolism: 15, 19
- Amino sugar and nucleotide sugar metabolism: 15, 18
- Alanine, aspartate and glutamate metabolism: 14, 20
- Histidine metabolism: 14, 14
- Pentose and glucuronate interconversions: 13, 17
- Pentose phosphate pathway: 13, 20
- Pantothenate and CoA biosynthesis: 11, 8
- One carbon pool by folate: 11, 7
- Folate biosynthesis: 10, 8
- Starch and sucrose metabolism: 10, 15
- Glycerophospholipid metabolism: 10, 10
- Fructose and mannose metabolism: 10, 12
- Terpenoid backbone biosynthesis: 9, 13
- Pyruvate metabolism: 9, 20
- Propanoate metabolism: 8, 14
- Riboflavin metabolism: 8, 6
- Thiamine metabolism: 8, 7
- Nicotinate and nicotinamide metabolism: 8, 9
- Peptidoglycan biosynthesis: 7, 5
- Streptomycin biosynthesis: 7, 8
- Lysine biosynthesis: 7, 4
- Vitamin B6 metabolism: 7, 4
- Glyoxylate and dicarboxylate metabolism: 7, 7
- Naphthalene degradation: 7, 6
- Ubiquinone and other terpenoid-quinone biosynthesis: 7, 8
- Primary bile acid biosynthesis: 6, 5
- Anthocyanin biosynthesis: 6, 1
- Glutathione metabolism: 5, 5
- Sphingolipid metabolism: 5, 4
- Atrazine degradation: 4, 3
- Steroid biosynthesis: 4, 1
- Retinol metabolism: 4, 6
- Carbon fixation in photosynthetic organisms: 4, 6
- Methane metabolism: 3, 5
- Phenylalanine metabolism: 3, 4
- beta-Alanine metabolism: 3, 3
- Phosphonate and phosphinate metabolism: 3, 3
- Taurine and hypotaurine metabolism: 3, 6
- Geraniol degradation: 3, 1
- Lysine degradation: 3, 2
- Aminobenzoate degradation: 3, 2
- Valine, leucine and isoleucine degradation: 3, 1
- superpathway of chorismate metabolism: 3, 2
- Drug metabolism - cytochrome P450: 3, 5
- Tryptophan metabolism: 3, 2
- Glycerolipid metabolism: 3, 9
- D-Glutamine and D-glutamate metabolism: 3, 3
- Limonene and pinene degradation: 2, 1
- Ascorbate and aldarate metabolism: 2, 2
- Inositol phosphate metabolism: 2, 1
- Arachidonic acid metabolism: 2, 1
- Ether lipid metabolism: 2, 1
- Polycyclic aromatic hydrocarbon degradation: 2, 1
- Chloroalkane and chloroalkene degradation: 2, 5
- Fatty Acid Degradation: 2, 5
- D-Alanine metabolism: 2, 2
- Carotenoid biosynthesis: 2, 2
- Glycosphingolipid biosynthesis - ganglio series: 2, 2
- Benzoate degradation: 2, 2
- Zeatin biosynthesis: 2, 1
- Drug metabolism - other enzymes: 2, 2
- Tyrosine metabolism: 2, 10
- Biosynthesis of siderophore group nonribosomal peptides: 1, 1
- S-adenosyl-L-methionine cycle I: 1, 1
- superpathway of purines degradation in plants: 1, 1
- homospermidine biosynthesis: 1, 1
- (aminomethyl)phosphonate degradation: 1, 1
- Tropane, piperidine and pyridine alkaloid biosynthesis: 1, 1
- 2-deoxy-D-glucose 6-phosphate degradation: 1, 1
- pyruvate fermentation to opines: 1, 1
- L-proline biosynthesis II (from arginine): 1, 4
- poly(ribitol phosphate) wall teichoic acid biosynthesis I (B. subtilis): 1, 1
- fructan biosynthesis: 1, 2
- glycerol degradation I: 1, 5
- citrate lyase activation: 1, 1
- Clavulanic acid biosynthesis: 1, 2
- Synthesis and degradation of ketone bodies: 1, 1
- Lipoic acid metabolism: 1, 2
- succinoglycan biosynthesis: 1, 2
- Flavone and flavonol biosynthesis: 1, 2
- Butanoate metabolism: 1, 1
- rubber biosynthesis: 1, 1
- Nitrogen metabolism: 1, 1
- sophoraflavanone G biosynthesis: 1, 1
- galactitol degradation: 1, 1
- glycerol degradation V: 1, 4
- heterolactic fermentation: 1, 2
- ATP biosynthesis: 1, 4
- Citrate cycle (TCA cycle): 1, 1
- Lipopolysaccharide biosynthesis: 1, 1
- superpathway of methylglyoxal degradation: 1, 2
- aerobic respiration I (cytochrome c): 1, 1
- dibenzothiophene desulfurization: 1, 3
- lactose degradation II: 1, 1
- Cyanoamino acid metabolism: 1, 1
- ophiobolin F biosynthesis: 1, 3
- Metabolism of xenobiotics by cytochrome P450: 1, 5
- L-methionine salvage from L-homocysteine: 1, 1
- L-lysine biosynthesis V: 1, 1
- Sesquiterpenoid and triterpenoid biosynthesis: 1, 1
- Styrene degradation: 1, 1
- C5-Branched dibasic acid metabolism: 1, 1
- sedoheptulose bisphosphate bypass: 1, 3
- pentose phosphate pathway (oxidative branch) I: 1, 1
- superpathway of pentose and pentitol degradation: 1, 1
- superpathway of ergosterol biosynthesis I: 1, 0
- enterobacterial common antigen biosynthesis: 1, 0
- L-leucine degradation I: 1, 0
- L-isoleucine degradation I: 1, 0

Biomass reaction GramPositiveBiomass auto biomass: 41.2914 ATP + 0.00793966 NAD + 0.00793966 NADP + 0.00793966 CoA + 0.00793966 FAD + 0.00793966 Pyridoxal phosphate + 0.00793966 S-Adenosyl-L-methionine + 0.261005 L-Glutamate + 0.00793966 Heme + 0.00793966 Mn2+ + 0.409331 Glycine + 0.00793966 Zn2+ + 0.267561 L-Alanine + 0.0424026 GTP + 0.323695 L-Lysine + 0.148326 L-Aspartate + 0.00793966 GSH + 0.00793966 Sulfate + 0.193398 L-Arginine + 0.0261242 CTP + 0.261005 L-Glutamine + 0.216753 L-Serine + 0.00793966 TPP + 0.00793966 Cu2+ + 0.113498 L-Methionine + 0.0282247 UTP + 0.00793966 Ca2+ + 0.0544956 L-Tryptophan + 0.176189 L-Phenylalanine + 41.257 H+ + 0.11104 L-Tyrosine + 0.056954 L-Cysteine + 0.00793966 Tetrahydrofolate + 0.00793966 Cl- + 0.34746 L-Leucine + 0.0148726 dATP + 0.00793966 Putrescine + 0.0819482 L-Histidine + 0.161028 L-Proline + 0.148326 L-Asparagine + 0.00793966 Co2+ + 0.307716 L-Valine + 0.186842 L-Threonine + 0.00793966 Calomide + 0.00793966 10-Formyltetrahydrofolate + 0.00793966 K+ + 0.00793966 Riboflavin + 0.0120023 dGTP + 0.00793966 Mg + 0.00793966 Spermidine + 0.270429 L-Isoleucine + 0.00793966 5-Methyltetrahydrofolate + 0.0120023 dCTP + 0.0148726 TTP + 0.00793966 Siroheme + 0.00180606 Bactoprenyl diphosphate + 0.00793966 Fe2+ + 0.00793966 fe3 + 0.00180606 tcam + 0.00793966 ACP + 0.00793966 2-Demethylmenaquinone 8 + 0.00793966 Menaquinone 8 + 0.00858713 phosphatidylethanolamine dioctadecanoyl + 0.00858713 Phosphatidylglycerol dioctadecanoyl + 0.00793966 Ubiquinone-8 + 0.00180606 Peptidoglycan polymer (n subunits) + 0.00180606 glycerol teichoic acid (n=45), linked, unsubstituted + 0.00180606 glycerol teichoic acid (n=45), linked, D-ala substituted + 0.00180606 glycerol teichoic acid (n=45), linked, glucose substituted + 0.00858713 Diisoheptadecanoylphosphatidylethanolamine + 0.00858713 Dianteisoheptadecanoylphosphatidylethanolamine + 0.00858713 Diisoheptadecanoylphosphatidylglycerol + 0.00858713 Dianteisoheptadecanoylphosphatidylglycerol + 0.00180606 Stearoyllipoteichoic acid (n=24), linked, unsubstituted + 0.00180606 Isoheptadecanoyllipoteichoic acid (n=24), linked, unsubstituted + 0.00180606 Anteisoheptadecanoyllipoteichoic acid (n=24), linked, unsubstituted + 0.00180606 Stearoyllipoteichoic acid (n=24), linked, glucose substituted + 0.00180606 Isoheptadecanoyllipoteichoic acid (n=24), linked, glucose substituted + 0.00180606 Anteisoheptadecanoyllipoteichoic acid (n=24), linked, glucose substituted + 0.00180606 Stearoyllipoteichoic acid (n=24), linked, N-acetyl-D-glucosamine + 0.00180606 Isoheptadecanoyllipoteichoic acid (n=24), linked, N-acetyl-D-glucosamine + 0.00180606 Anteisoheptadecanoyllipoteichoic acid (n=24), linked, N-acetyl-D-glucosamine + 0.00180606 Stearoyllipoteichoic acid (n=24), linked, D-alanine substituted + 0.00180606 Isoheptadecanoyllipoteichoic acid (n=24), linked, D-alanine substituted + 0.00180606 Anteisoheptadecanoyllipoteichoic acid (n=24), linked, D-alanine substituted + 0.00858713 Stearoylcardiolipin (B. subtilis) + 0.00858713 Isoheptadecanoylcardiolipin (B. subtilis) + 0.00858713 Anteisoheptadecanoylcardiolipin (B. subtilis) + Protein biosynthesis + DNA replication + RNA transcription => 45.354 H2O + 41.257 ADP + 41.2491 Phosphate + 0.184896 PPi + 0.00793966 Dimethylbenzimidazole + 0.00793966 Cobinamide + Biomass + 0.00793966 apo-ACP + 0.00722423 Peptidoglycan polymer (n-1 subunits)